1,3-propanediol biosynthesis (engineered) in an organism or community that the file does not name
Subsystem of DF (cumbof/muODE), a genome-scale metabolic model of an organism or community that the file does not name. It holds 63 reactions and 7 genes.

1. ATP:D-fructose 6-phosphotransferase (rxn00547_c0), EC 2.7.1.1, 2.7.1.2
   ATP + D-Fructose -> H+ + ADP + D-fructose-6-phosphate  (cytosol)
   Genes: CP102279_1_1809
   KEGG R00760; MetaNetX MNXR106668

2. ATP:D-fructose-6-phosphate 1-phosphotransferase (rxn00545_c0), EC 2.7.1.11
   ATP + D-fructose-6-phosphate -> H+ + ADP + D-fructose-1,6-bisphosphate  (cytosol)
   Genes: CP102279_1_2571 or CP102279_1_2752
   KEGG R00756; MetaNetX MNXR106666

3. D-fructose-1,6-bisphosphate D-glyceraldehyde-3-phosphate-lyase (glycerone-phosphate-forming) (rxn00786_c0), EC 4.1.2.13
   D-fructose-1,6-bisphosphate <-> Glycerone-phosphate + Glyceraldehyde3-phosphate  (cytosol)
   Genes: CP102279_1_155
   KEGG R01068; MetaNetX MNXR99459

4. sn-Glycerol-3-phosphate:NAD+ 2-oxidoreductase (rxn00611_c0), EC 1.1.1.94
   H+ + NADH + Glycerone-phosphate -> NAD + Glycerol-3-phosphate  (cytosol)
   Genes: CP102279_1_1701
   KEGG R00842; MetaNetX MNXR99876

5. Sedoheptulose 1,7-bisphosphate D-glyceraldehyde-3-phosphate-lyase (rxn01334_c0), EC 4.1.2.13
   Sedoheptulose 1,7-bisphosphate <-> Glycerone-phosphate + D-Erythrose4-phosphate  (cytosol)
   Genes: CP102279_1_155
   KEGG R01829; MetaNetX MNXR99461

6. D-Fructose 1-phosphate D-glyceraldehyde-3-phosphate-lyase (rxn01870_c0), EC 4.1.2.13
   D-fructose-1-phosphate <-> Glycerone-phosphate + D-Glyceraldehyde  (cytosol)
   Genes: CP102279_1_155
   KEGG R02568; MetaNetX MNXR99460

7. beta-D-fructose-1,6-bisphosphate D-glyceraldehyde-3-phosphate-lyase (glycerone-phosphate-forming) (rxn15116_c0), EC 4.1.2.13
   1,6-di-O-phosphonato-beta-D-fructofuranose <-> Glycerone-phosphate + Glyceraldehyde3-phosphate  (cytosol)
   Genes: CP102279_1_155

8. CTP:D-fructose-6-phosphate 1-phosphotransferase (rxn00554_c0), EC 2.7.1.11
   CTP + D-fructose-6-phosphate -> H+ + CDP + D-fructose-1,6-bisphosphate  (cytosol)
   Genes: CP102279_1_2571 or CP102279_1_2752
   KEGG R00767; MetaNetX MNXR106674

9. UTP:D-fructose-6-phosphate 1-phosphotransferase (rxn00556_c0), EC 2.7.1.11
   UTP + D-fructose-6-phosphate -> H+ + UDP + D-fructose-1,6-bisphosphate  (cytosol)
   Genes: CP102279_1_2571 or CP102279_1_2752
   KEGG R00769; MetaNetX MNXR106676

10. ITP:D-fructose-6-phosphate 1-phosphotransferase (rxn00557_c0), EC 2.7.1.11
   ITP + D-fructose-6-phosphate -> H+ + IDP + D-fructose-1,6-bisphosphate  (cytosol)
   Genes: CP102279_1_2571 or CP102279_1_2752
   KEGG R00770; MetaNetX MNXR106677

11. D-glucose-6-phosphate aldose-ketose-isomerase (rxn00558_c0), EC 5.3.1.9
   D-glucose-6-phosphate <-> D-fructose-6-phosphate  (cytosol)
   Genes: CP102279_1_2838
   KEGG R00771; MetaNetX MNXR106678

12. beta-D-Glucose 6-phosphate ketol-isomerase (rxn02380_c0), EC 5.3.1.9
   beta-D-Glucose 6-phosphate <-> D-fructose-6-phosphate  (cytosol)
   Genes: CP102279_1_2838

13. ITP:D-fructose 6-phosphotransferase (rxn00635_c0), EC 2.7.1.1, 2.7.1.2
   ITP + D-Fructose -> H+ + IDP + D-fructose-6-phosphate  (cytosol)
   Genes: CP102279_1_1809
   KEGG R00876; MetaNetX MNXR106729

14. dATP:D-fructose 6-phosphotransferase (rxn00842_c0), EC 2.7.1.1, 2.7.1.2
   D-Fructose + dATP -> H+ + D-fructose-6-phosphate + dADP  (cytosol)
   Genes: CP102279_1_1809
   KEGG R01140; MetaNetX MNXR106836

15. ATP:D-mannose 6-phosphotransferase (rxn00975_c0), EC 2.7.1.1, 2.7.1.2
   ATP + D-Mannose -> H+ + ADP + D-mannose-6-phosphate  (cytosol)
   Genes: CP102279_1_1809
   KEGG R01326; MetaNetX MNXR95795

16. ITP:D-mannose 6-phosphotransferase (rxn00976_c0), EC 2.7.1.1, 2.7.1.2
   ITP + D-Mannose -> H+ + IDP + D-mannose-6-phosphate  (cytosol)
   Genes: CP102279_1_1809
   KEGG R01327; MetaNetX MNXR105328

17. dATP:D-mannose 6-phosphotransferase (rxn00978_c0), EC 2.7.1.1, 2.7.1.2
   dATP + D-Mannose -> H+ + dADP + D-mannose-6-phosphate  (cytosol)
   Genes: CP102279_1_1809
   KEGG R01330; MetaNetX MNXR105329

18. ATP:beta-D-glucose 6-phosphotransferase (rxn01169_c0), EC 2.7.1.1, 2.7.1.2
   ATP + beta-D-Glucose -> H+ + ADP + beta-D-Glucose 6-phosphate  (cytosol)
   Genes: CP102279_1_1809
   KEGG R01600; MetaNetX MNXR107081

19. alpha-D-Glucose 6-phosphate ketol-isomerase (rxn01977_c0), EC 5.3.1.9
   D-glucose-6-phosphate <-> beta-D-Glucose 6-phosphate  (cytosol)
   Genes: CP102279_1_2838

20. ATP:Sedoheptulose 7-phosphate 1-phosphotransferase (rxn01343_c0), EC 2.7.1.11
   ATP + Sedoheptulose7-phosphate -> H+ + ADP + Sedoheptulose 1,7-bisphosphate  (cytosol)
   Genes: CP102279_1_2571 or CP102279_1_2752
   KEGG R01843; MetaNetX MNXR102510

21. CTP:Sedoheptulose 7-phosphate 1-phosphotransferase (rxn01346_c0), EC 2.7.1.11
   CTP + Sedoheptulose7-phosphate -> H+ + CDP + Sedoheptulose 1,7-bisphosphate  (cytosol)
   Genes: CP102279_1_2571 or CP102279_1_2752

22. UTP:Sedoheptulose 7-phosphate 1-phosphotransferase (rxn01347_c0), EC 2.7.1.11
   UTP + Sedoheptulose7-phosphate -> H+ + UDP + Sedoheptulose 1,7-bisphosphate  (cytosol)
   Genes: CP102279_1_2571 or CP102279_1_2752

23. ITP:Sedoheptulose 7-phosphate 1-phosphotransferase (rxn01348_c0), EC 2.7.1.11
   ITP + Sedoheptulose7-phosphate -> H+ + IDP + Sedoheptulose 1,7-bisphosphate  (cytosol)
   Genes: CP102279_1_2571 or CP102279_1_2752

24. ATP:D-glucosamine 6-phosphotransferase (rxn01439_c0), EC 2.7.1.1, 2.7.1.2
   ATP + GLUM -> H+ + ADP + D-Glucosamine phosphate  (cytosol)
   Genes: CP102279_1_1809
   KEGG R01961; MetaNetX MNXR100613

25. ITP:D-glucosamine 6-phosphotransferase (rxn01442_c0), EC 2.7.1.1, 2.7.1.2
   ITP + GLUM -> H+ + IDP + D-Glucosamine phosphate  (cytosol)
   Genes: CP102279_1_1809
   KEGG R01964; MetaNetX MNXR105330

26. dATP:D-glucosamine 6-phosphotransferase (rxn01443_c0), EC 2.7.1.1, 2.7.1.2
   dATP + GLUM -> H+ + D-Glucosamine phosphate + dADP  (cytosol)
   Genes: CP102279_1_1809
   KEGG R01965; MetaNetX MNXR105331

27. ATP:D-hexose 6-phosphotransferase (rxn02042_c0), EC 2.7.1.1, 2.7.1.2
   ATP + D-Hexose -> ADP + D-Hexose 6-phosphate  (cytosol)
   Genes: CP102279_1_1809
   KEGG R02848; MetaNetX MNXR107773

28. ITP:D-hexose 6-phosphotransferase (rxn02043_c0), EC 2.7.1.1, 2.7.1.2
   ITP + D-Hexose -> IDP + D-Hexose 6-phosphate  (cytosol)
   Genes: CP102279_1_1809
   KEGG R02849; MetaNetX MNXR107774

29. dATP:D-hexose 6-phosphotransferase (rxn02044_c0), EC 2.7.1.1, 2.7.1.2
   dATP + D-Hexose -> dADP + D-Hexose 6-phosphate  (cytosol)
   Genes: CP102279_1_1809
   KEGG R02850; MetaNetX MNXR107775

30. ATP:D-hexose 6-phosphotransferase (rxn02057_c0), EC 2.7.1.1, 2.7.1.2
   ATP + Sorbitol -> H+ + ADP + Sorbitol 6-phosphate  (cytosol)
   Genes: CP102279_1_1809
   KEGG R02865; MetaNetX MNXR107786

31. ITP:D-hexose 6-phosphotransferase (rxn02059_c0), EC 2.7.1.1, 2.7.1.2
   ITP + Sorbitol -> H+ + IDP + Sorbitol 6-phosphate  (cytosol)
   Genes: CP102279_1_1809
   KEGG R02867; MetaNetX MNXR107788

32. dATP:D-hexose 6-phosphotransferase (rxn02060_c0), EC 2.7.1.1, 2.7.1.2
   dATP + Sorbitol -> H+ + dADP + Sorbitol 6-phosphate  (cytosol)
   Genes: CP102279_1_1809
   KEGG R02868; MetaNetX MNXR107789

33. ATP:D-tagatose-6-phosphate 1-phosphotransferase (rxn02314_c0), EC 2.7.1.11
   ATP + D-Tagatose 6-phosphate -> H+ + ADP + D-Tagatose 1,6-biphosphate  (cytosol)
   Genes: CP102279_1_2571 or CP102279_1_2752
   KEGG R03236; MetaNetX MNXR102509

34. CTP:D-Tagatose 6-phosphate 1-phosphotransferase (rxn02315_c0), EC 2.7.1.11
   CTP + D-Tagatose 6-phosphate -> H+ + CDP + D-Tagatose 1,6-biphosphate  (cytosol)
   Genes: CP102279_1_2571 or CP102279_1_2752
   KEGG R03237; MetaNetX MNXR108039

35. UTP:D-Tagatose 6-phosphate 1-phosphotransferase (rxn02316_c0), EC 2.7.1.11
   UTP + D-Tagatose 6-phosphate -> H+ + UDP + D-Tagatose 1,6-biphosphate  (cytosol)
   Genes: CP102279_1_2571 or CP102279_1_2752
   KEGG R03238; MetaNetX MNXR108040

36. ITP:D-Tagatose 6-phosphate 1-phosphotransferase (rxn02317_c0), EC 2.7.1.11
   ITP + D-Tagatose 6-phosphate -> H+ + IDP + D-Tagatose 1,6-biphosphate  (cytosol)
   Genes: CP102279_1_2571 or CP102279_1_2752
   KEGG R03239; MetaNetX MNXR108041

37. D-glucose transport in via proton symport (rxn05573_c0)
   D-Glucose [extracellular space] + H+ [extracellular space] -> H+ [cytosol] + D-Glucose [cytosol]
   Genes: CP102279_1_2737
   MetaNetX MNXR100238

38. ATP:D-glucose 6-phosphotransferase (rxn00216_c0), EC 2.7.1.1, 2.7.1.2
   D-Glucose + ATP -> H+ + ADP + D-glucose-6-phosphate  (cytosol)
   Genes: CP102279_1_1809
   KEGG R00299; MetaNetX MNXR100612

39. ITP:D-glucose 6-phosphotransferase (rxn00518_c0), EC 2.7.1.1, 2.7.1.2
   D-Glucose + ITP -> H+ + D-glucose-6-phosphate + IDP  (cytosol)
   Genes: CP102279_1_1809
   KEGG R00725; MetaNetX MNXR105324

40. dATP:D-glucose 6-phosphotransferase (rxn00841_c0), EC 2.7.1.1, 2.7.1.2
   D-Glucose + dATP -> H+ + D-glucose-6-phosphate + dADP  (cytosol)
   Genes: CP102279_1_1809
   KEGG R01139; MetaNetX MNXR105325

41. ITP:D-glucose 6-phosphotransferase (rxn15058_c0), EC 2.7.1.1, 2.7.1.2
   ITP + ALPHA-D-GLUCOSE -> H+ + IDP + 6-O-phosphonato-alpha-D-glucopyranose  (cytosol)
   Genes: CP102279_1_1809

42. alpha-D-Glucose 6-phosphate ketol-isomerase (rxn15364_c0), EC 5.3.1.9
   6-O-phosphonato-alpha-D-glucopyranose <-> 6-O-phosphonato-beta-D-fructofuranose  (cytosol)
   Genes: CP102279_1_2838

43. CTP:D-fructose-6-phosphate 1-phosphotransferase (rxn15063_c0), EC 2.7.1.11
   CTP + 6-O-phosphonato-beta-D-fructofuranose -> H+ + CDP + 1,6-di-O-phosphonato-beta-D-fructofuranose  (cytosol)
   Genes: CP102279_1_2571 or CP102279_1_2752

44. UTP:D-fructose-6-phosphate 1-phosphotransferase (rxn15065_c0), EC 2.7.1.11
   UTP + 6-O-phosphonato-beta-D-fructofuranose -> H+ + UDP + 1,6-di-O-phosphonato-beta-D-fructofuranose  (cytosol)
   Genes: CP102279_1_2571 or CP102279_1_2752

45. ITP:D-fructose-6-phosphate 1-phosphotransferase (rxn15066_c0), EC 2.7.1.11
   ITP + 6-O-phosphonato-beta-D-fructofuranose -> H+ + IDP + 1,6-di-O-phosphonato-beta-D-fructofuranose  (cytosol)
   Genes: CP102279_1_2571 or CP102279_1_2752

46. ATP:D-fructose-6-phosphate 1-phosphotransferase (rxn15493_c0), EC 2.7.1.11
   ATP + 6-O-phosphonato-beta-D-fructofuranose -> H+ + ADP + 1,6-di-O-phosphonato-beta-D-fructofuranose  (cytosol)
   Genes: CP102279_1_2571 or CP102279_1_2752

47. ITP:D-glucose 6-phosphotransferase (rxn15059_c0), EC 2.7.1.1, 2.7.1.2
   ITP + beta-D-Glucose -> H+ + IDP + beta-D-Glucose 6-phosphate  (cytosol)
   Genes: CP102279_1_1809

48. ATP:D-fructose 6-phosphotransferase (rxn15081_c0), EC 2.7.1.1, 2.7.1.2
   ATP + D-Fructose -> H+ + ADP + 6-O-phosphonato-beta-D-fructofuranose  (cytosol)
   Genes: CP102279_1_1809

49. ITP:D-fructose 6-phosphotransferase (rxn15084_c0), EC 2.7.1.1, 2.7.1.2
   ITP + D-Fructose -> H+ + IDP + 6-O-phosphonato-beta-D-fructofuranose  (cytosol)
   Genes: CP102279_1_1809

50. dATP:D-glucose 6-phosphotransferase (rxn15148_c0), EC 2.7.1.1, 2.7.1.2
   dATP + ALPHA-D-GLUCOSE -> H+ + dADP + 6-O-phosphonato-alpha-D-glucopyranose  (cytosol)
   Genes: CP102279_1_1809

51. dATP:D-glucose 6-phosphotransferase (rxn15149_c0), EC 2.7.1.1, 2.7.1.2
   dATP + beta-D-Glucose -> H+ + dADP + beta-D-Glucose 6-phosphate  (cytosol)
   Genes: CP102279_1_1809

52. dATP:D-fructose 6-phosphotransferase (rxn15150_c0), EC 2.7.1.1, 2.7.1.2
   D-Fructose + dATP -> H+ + dADP + 6-O-phosphonato-beta-D-fructofuranose  (cytosol)
   Genes: CP102279_1_1809

53. ATP:D-mannose 6-phosphotransferase (rxn15173_c0), EC 2.7.1.1, 2.7.1.2
   ATP + ALPHA-D-MANNOSE -> H+ + ADP + D-mannose-6-phosphate  (cytosol)
   Genes: CP102279_1_1809

54. ATP:D-mannose 6-phosphotransferase (rxn15174_c0), EC 2.7.1.1, 2.7.1.2
   ATP + beta-D-Mannose -> H+ + ADP + D-mannose-6-phosphate  (cytosol)
   Genes: CP102279_1_1809

55. ITP:D-mannose 6-phosphotransferase (rxn15175_c0), EC 2.7.1.1, 2.7.1.2
   ITP + ALPHA-D-MANNOSE -> H+ + IDP + D-mannose-6-phosphate  (cytosol)
   Genes: CP102279_1_1809

56. ITP:D-mannose 6-phosphotransferase (rxn15176_c0), EC 2.7.1.1, 2.7.1.2
   ITP + beta-D-Mannose -> H+ + IDP + D-mannose-6-phosphate  (cytosol)
   Genes: CP102279_1_1809

57. dATP:D-mannose 6-phosphotransferase (rxn15180_c0), EC 2.7.1.1, 2.7.1.2
   dATP + ALPHA-D-MANNOSE -> H+ + dADP + D-mannose-6-phosphate  (cytosol)
   Genes: CP102279_1_1809

58. dATP:D-mannose 6-phosphotransferase (rxn15181_c0), EC 2.7.1.1, 2.7.1.2
   dATP + beta-D-Mannose -> H+ + dADP + D-mannose-6-phosphate  (cytosol)
   Genes: CP102279_1_1809

59. ATP:alpha-D-glucose 6-phosphotransferase (rxn15249_c0), EC 2.7.1.1, 2.7.1.2
   ATP + ALPHA-D-GLUCOSE -> H+ + ADP + 6-O-phosphonato-alpha-D-glucopyranose  (cytosol)
   Genes: CP102279_1_1809

60. ATP:D-glucosamine 6-phosphotransferase (rxn15284_c0), EC 2.7.1.1, 2.7.1.2
   ATP + beta-D-Glucosamine -> H+ + ADP + D-Glucosamine phosphate  (cytosol)
   Genes: CP102279_1_1809

61. ITP:D-glucosamine 6-phosphotransferase (rxn15287_c0), EC 2.7.1.1, 2.7.1.2
   ITP + beta-D-Glucosamine -> H+ + IDP + D-Glucosamine phosphate  (cytosol)
   Genes: CP102279_1_1809

62. dATP:D-glucosamine 6-phosphotransferase (rxn15288_c0), EC 2.7.1.1, 2.7.1.2
   dATP + beta-D-Glucosamine -> H+ + D-Glucosamine phosphate + dADP  (cytosol)
   Genes: CP102279_1_1809

63. ATP:D-fructose 6-phosphotransferase (rxn15435_c0), EC 2.7.1.1, 2.7.1.2
   ATP + FRUCTOSE -> H+ + ADP + 6-O-phosphonato-beta-D-fructofuranose  (cytosol)
   Genes: CP102279_1_1809

Genes: CP102279_1_1809, CP102279_1_2571, CP102279_1_2752, CP102279_1_2838, CP102279_1_1701, CP102279_1_155, CP102279_1_2737